Pathway: Base excision repair - Francisella philomiragia O#319-029
KEGG pathway fpi03410
Organism: Francisella philomiragia O#319-029 (Prokaryotes > Bacteria > other Gammaproteobacteria > Francisella)
Projected from a reference pathway through KEGG orthologs, so not all of it need apply to this organism.
Class: Genetic Information Processing > Replication and repair

Base excision repair (BER) is the predominant DNA damage repair pathway for the processing of small base lesions, derived from oxidation and alkylation damages. BER is normally defined as DNA repair initiated by lesion-specific DNA glycosylases and completed by either of the two sub-pathways: short-patch BER where only one nucleotide is replaced and long-patch BER where 2-13 nucleotides are replaced. Each sub-pathway of BER relies on the formation of protein complexes that assemble at the site of the DNA lesion and facilitate repair in a coordinated fashion. This process of complex formation appears to provide an increase in specificity and efficiency to the BER pathway, thereby facilitating the maintenance of genome integrity by preventing the accumulation of highly toxic repair intermediates.

## Genes
- nth (BF30_1829): endonuclease III [K10773; EC 3.2.2.-, 4.2.99.18]
- ung (BF30_1433): uracil-DNA glycosylase [K03648; EC 3.2.2.27]
- mutM (BF30_413): formamidopyrimidine-DNA glycosylase [K10563; EC 3.2.2.23, 4.2.99.18]
- BF30_320: methyladenine glycosylase family protein [K01246; EC 3.2.2.20]
- xth (BF30_32): exodeoxyribonuclease III [K01142; EC 3.1.11.2]
- polA (BF30_1247): DNA polymerase I [K02335; EC 2.7.7.7]
- recJ (BF30_443): single-stranded-DNA-specific exonuclease RecJ [K07462; EC 3.1.-.-]
- ligA (BF30_1593): DNA ligase, NAD-dependent [K01972; EC 6.5.1.2]
